Pathway: Butanoate metabolism - Staphylococcus aureus subsp. aureus NCTC8325
KEGG pathway sao00650
Organism: Staphylococcus aureus subsp. aureus NCTC8325 (Prokaryotes > Bacteria > Bacilli > Staphylococcus)
Projected from a reference pathway through KEGG orthologs, so not all of it need apply to this organism.
Class: Metabolism > Carbohydrate metabolism

Reactions
  Acetyl-CoA <=> Acetoacetyl-CoA. 2 Acetyl-CoA <=> CoA + Acetoacetyl-CoA (R00238, EC 2.3.1.9). Catalysed by acetyl-CoA C-acetyltransferase: SAOUHSC_00336, SAOUHSC_00558.
  Acetoacetyl-CoA + Acetyl-CoA => (S)-3-Hydroxy-3-methylglutaryl-CoA. (S)-3-Hydroxy-3-methylglutaryl-CoA + CoA <=> Acetyl-CoA + H2O + Acetoacetyl-CoA (R01978, EC 2.3.3.10). Catalysed by hydroxymethylglutaryl-CoA synthase: SAOUHSC_02860.
  4-Aminobutanoate <=> Succinate semialdehyde. 4-Aminobutanoate + 2-Oxoglutarate <=> Succinate semialdehyde + L-Glutamate (R01648, EC 2.6.1.19). Catalysed by 4-aminobutyrate aminotransferase: SAOUHSC_02924.
  Succinate <=> Fumarate. Quinone + Succinate <=> Hydroquinone + Fumarate (R02164, EC 1.3.5.1). Catalysed by succinate dehydrogenase flavoprotein subunit: sdhA (SAOUHSC_01104); succinate dehydrogenase iron-sulfur subunit: sdhB (SAOUHSC_01105); succinate dehydrogenase cytochrome b subunit: SAOUHSC_01103.
  Pyruvate => Acetyl-CoA. Acetyl-CoA + Formate <=> CoA + Pyruvate (R00212, EC 2.3.1.54). Catalysed by formate C-acetyltransferase: SAOUHSC_00187.
  Pyruvate => (S)-2-Acetolactate. (S)-2-Acetolactate + CO2 <=> 2 Pyruvate (R00226, EC 2.2.1.6). Catalysed by acetolactate synthase I/II/III large subunit: SAOUHSC_02282, SAOUHSC_02468; acetolactate synthase I/III small subunit: SAOUHSC_02283.
  (S)-2-Acetolactate => (R)-Acetoin. (S)-2-Acetolactate <=> (R)-Acetoin + CO2 (R02948, EC 4.1.1.5). Catalysed by acetolactate decarboxylase: SAOUHSC_02467, SAOUHSC_02921.
  (R)-Acetoin <=> (R,R)-Butane-2,3-diol. (R,R)-Butane-2,3-diol + NAD+ <=> (R)-Acetoin + NADH + H+ (R02946, EC 1.1.1.4). Catalysed by meso-butanediol dehydrogenase / (S,S)-butanediol dehydrogenase / diacetyl reductase: SAOUHSC_00086.
  Diacetyl => (R)-Acetoin. (R)-Acetoin + NAD+ <=> Diacetyl + NADH + H+ (R02855, EC 1.1.1.303). Catalysed by meso-butanediol dehydrogenase / (S,S)-butanediol dehydrogenase / diacetyl reductase: SAOUHSC_00086.
  Diacetyl => (S)-Acetoin. Diacetyl + NADH + H+ <=> (S)-Acetoin + NAD+ (R09078, EC 1.1.1.304). Catalysed by meso-butanediol dehydrogenase / (S,S)-butanediol dehydrogenase / diacetyl reductase: SAOUHSC_00086.
  (S)-Acetoin <=> (S,S)-Butane-2,3-diol. (S,S)-Butane-2,3-diol + NAD+ <=> (S)-Acetoin + NADH + H+ (R03707, EC 1.1.1.76). Catalysed by meso-butanediol dehydrogenase / (S,S)-butanediol dehydrogenase / diacetyl reductase: SAOUHSC_00086.
  Pyruvate => Acetyl-CoA. 2 Reduced ferredoxin + Acetyl-CoA + CO2 + 2 H+ <=> 2 Oxidized ferredoxin + Pyruvate + CoA (R01196, EC 1.2.7.11). Catalysed by 2-oxoglutarate/2-oxoacid ferredoxin oxidoreductase subunit alpha: SAOUHSC_01266; 2-oxoglutarate/2-oxoacid ferredoxin oxidoreductase subunit beta: SAOUHSC_01267.
  Butanal => Butanoyl-CoA. Butanal + CoA + NAD+ <=> Butanoyl-CoA + NADH + H+ (R01172, EC 1.2.1.10). Catalysed by acetaldehyde dehydrogenase / alcohol dehydrogenase: SAOUHSC_00113.
  (S)-3-Hydroxybutanoyl-CoA <=> Acetoacetyl-CoA. (S)-3-Hydroxybutanoyl-CoA + NAD+ <=> Acetoacetyl-CoA + NADH + H+ (R01975, EC 1.1.1.35). Catalysed by 3-hydroxyacyl-CoA dehydrogenase: SAOUHSC_00196.
  meso-2,3-Butanediol <=> (R)-Acetoin. meso-2,3-Butanediol + NAD+ <=> (R)-Acetoin + NADH + H+ (R10505, EC 1.1.1.-). Catalysed by meso-butanediol dehydrogenase / (S,S)-butanediol dehydrogenase / diacetyl reductase: SAOUHSC_00086.

Compounds on the reference map, across all species
Pyruvate; Acetyl-CoA; L-Glutamate; 2-Oxoglutarate; Succinate; Succinyl-CoA; Fumarate; Methanol; Butanoyl-CoA; Acetoacetate; Acetone; Succinate semialdehyde; Butanoic acid; Acetoacetyl-CoA; 4-Aminobutanoate; (S)-3-Hydroxy-3-methylglutaryl-CoA; (R)-Malate; Diacetyl; (R)-Acetoin; Crotonoyl-CoA; 4-Hydroxybutanoic acid; (R)-3-Hydroxybutanoate; (S)-3-Hydroxybutanoyl-CoA; Maleic acid; Butanal; (S)-Acetoin; Propan-2-ol; Vinylacetyl-CoA; Glutaconyl-1-CoA; Butanoylphosphate; 2-Hydroxyglutarate; (R,R)-Butane-2,3-diol; (S,S)-Butane-2,3-diol; 2-Hydroxyglutaryl-CoA; (R)-3-Hydroxybutanoyl-CoA; (R)-3-((R)-3-Hydroxybutanoyloxy)butanoate; (S)-2-Acetolactate; 1-Butanol; Poly-beta-hydroxybutyrate; 3-Butynoate; 3-Butyn-1-al; 3-Butyn-1-ol; 4-Hydroxybutyryl-CoA; Methyl acetate; meso-2,3-Butanediol; Propane; Butane

Related pathways
  Glycolysis / Gluconeogenesis; Citrate cycle (TCA cycle); Alanine, aspartate and glutamate metabolism; Arginine and proline metabolism; Pyruvate metabolism; Vitamin B6 metabolism
